SRR9206254.asm1 (Gibbons-Lab/2021_microbiome_course_data): Cofactor and Prosthetic Group Biosynthesis
Organism: an organism or community that the file does not name
138 reactions and 151 genes.
The model file names no subsystems; reactions are grouped by the subsystem or pathway that their identifiers have in BiGG, VMH, KEGG or MetaCyc, so a group may be only a fragment of its pathway.

- Chorismate + L-Glutamine => 4-amino-4-deoxychorismate + L-Glutamate in the cytosol. 4-amino-4-deoxychorismate synthase (EC 2.6.1.85), encoded by k141_678_2 or k141_750_91 or k141_750_92 or (k141_678_2 and k141_750_91) or (k141_750_91 and k141_750_92). Rhea 11672, 11673; KEGG R01716; MetaNetX MNXR95440.
- 4-amino-4-deoxychorismate => 4-Aminobenzoate + H+ + Pyruvate in the cytosol. 4-aminobenzoate synthase (EC 4.1.3.38), encoded by k141_490_88 or k141_678_2 or k141_750_91. Rhea 16201, 16202; KEGG R05553; MetaNetX MNXR95436.
- 4-Aminobenzoate + 6-hydroxymethyl-dihydropterin pyrophosphate => Dihydropteroate + Diphosphate in the cytosol. Dihydropteroate synthase (EC 2.5.1.15), encoded by k141_987_14. Rhea 19949, 19950; KEGG R03067; MetaNetX MNXR140085.
- ATP + Dihydropteroate + L-Glutamate => ADP + 7,8-Dihydrofolate + H+ + Phosphate in the cytosol. Dihydrofolate synthase (EC 6.3.2.12, 6.3.2.17), encoded by k141_403_7 or k141_762_3. Rhea 23584, 23585; KEGG R02237; MetaNetX MNXR140043.
- 7,8-Dihydrofolate + H+ + NADPH <=> NADP+ + 5,6,7,8-Tetrahydrofolate in the cytosol. Dihydrofolate reductase (EC 1.5.1.3), encoded by k141_111_2 or k141_320_71 or k141_320_72 or k141_470_17. Rhea 15009, 15010; KEGG R00939; MetaNetX MNXR97401.
- Glyceraldehyde 3-phosphate + H+ + Pyruvate => CO2 + 1-deoxy-D-xylulose 5-phosphate in the cytosol. 1-deoxy-D-xylulose 5-phosphate synthase (EC 2.2.1.7), encoded by k141_471_47 or k141_532_1. Rhea 12605, 12606; KEGG R05636; MetaNetX MNXR97831.
- 1-deoxy-D-xylulose 5-phosphate + H+ + NADPH => 2-C-methyl-D-erythritol 4-phosphate + NADP+ in the cytosol. 1-deoxy-D-xylulose reductoisomerase (EC 1.1.1.267), encoded by k141_310_30. Rhea 13717, 13718; KEGG R05688; MetaNetX MNXR97830.
- 2-C-methyl-D-erythritol 4-phosphate + CTP + H+ => 4-(cytidine 5'-diphospho)-2-C-methyl-D-erythritol + Diphosphate in the cytosol. 2-C-methyl-D-erythritol 4-phosphate cytidylyltransferase (EC 2.7.7.60), encoded by k141_268_1 or k141_421_40 or k141_421_70. Rhea 13429, 13430; KEGG R05633; MetaNetX MNXR96807.
- 4-(cytidine 5'-diphospho)-2-C-methyl-D-erythritol + ATP => 2-phospho-4-(cytidine 5'-diphospho)-2-C-methyl-D-erythritol + ADP + H+ in the cytosol. 4-(cytidine 5'-diphospho)-2-C-methyl-D-erythritol kinase (EC 2.7.1.148), encoded by k141_609_2 or k141_843_24. Rhea 18437, 18438; KEGG R05634; MetaNetX MNXR96558.
- 2-phospho-4-(cytidine 5'-diphospho)-2-C-methyl-D-erythritol => 2-C-methyl-D-erythritol 2,4-cyclodiphosphate + CMP in the cytosol. 2-C-methyl-D-erythritol 2,4-cyclodiphosphate synthase (EC 4.6.1.12), encoded by k141_421_40. Rhea 23864, 23865; KEGG R05637; MetaNetX MNXR101424.
- 2-C-methyl-D-erythritol 2,4-cyclodiphosphate + NADH => 1-hydroxy-2-methyl-2-(E)-butenyl 4-diphosphate + H2O + NAD+ in the cytosol. 2C-methyl-D-erythritol 2,4 cyclodiphosphate dehydratase, encoded by k141_679_19. MetaNetX MNXR101448.
- 1-hydroxy-2-methyl-2-(E)-butenyl 4-diphosphate + H+ + NADH => Dimethylallyl diphosphate + H2O + NAD+ in the cytosol. 1-hydroxy-2-methyl-2-(E)-butenyl 4-diphosphate reductase (dmpp) (EC 1.17.1.2), encoded by k141_320_86 or k141_567_44. MetaNetX MNXR97524.
- Dimethylallyl diphosphate + Isopentenyl diphosphate => Geranyl diphosphate + Diphosphate in the cytosol. Dimethylallyltranstransferase (EC 2.5.1.1), encoded by k141_320_83 or k141_382_3 or k141_483_53. Rhea 22408, 22409; KEGG R01658; MetaNetX MNXR97512.
- Geranyl diphosphate + Isopentenyl diphosphate => Farnesyl diphosphate + Diphosphate in the cytosol. Geranyltranstransferase (EC 2.5.1.10), encoded by k141_320_83 or k141_382_3 or k141_470_69 or k141_483_53. Rhea 19361, 19362; KEGG R02003; MetaNetX MNXR99634.
- Farnesyl diphosphate + 5 Isopentenyl diphosphate => All-trans-Octaprenyl diphosphate + 5 Diphosphate in the cytosol. Octaprenyl pyrophosphate synthase (EC 2.5.1.90), encoded by k141_483_53 or k141_603_13. Rhea 27798, 27799; KEGG R09248; MetaNetX MNXR102153.
- 1,4-Dihydroxy-2-naphthoate + H+ + All-trans-Octaprenyl diphosphate => 2-Demethylmenaquinol 8 + CO2 + Diphosphate in the cytosol. 1,4-dihydroxy-2-naphthoate octaprenyltransferase (EC 2.5.1.74), encoded by k141_310_41 or k141_649_4. Rhea 30099, 30100; MetaNetX MNXR97408.
- 2-Demethylmenaquinol 8 + S-Adenosyl-L-methionine => S-Adenosyl-L-homocysteine + H+ + Menaquinol 8 in the cytosol. S-adenosylmethione:2-demthylmenaquinole methyltransferase (menaquinone 8) (EC 2.1.1.163), encoded by k141_687_35. Rhea 30063, 30064; MetaNetX MNXR95819.
- 4-Hydroxybenzoate + All-trans-Octaprenyl diphosphate => 3-Octaprenyl-4-hydroxybenzoate + Diphosphate in the cytosol. Hydroxybenzoate octaprenyltransferase (EC 2.5.1.39), no gene assigned. Rhea 27782, 27783; KEGG R05615; MetaNetX MNXR100566.
- 3-Octaprenyl-4-hydroxybenzoate + H+ => 2-Octaprenylphenol + CO2 in the cytosol. Octaprenyl-hydroxybenzoate decarboxylase (EC 4.1.1.98), encoded by k141_649_4. Rhea 27778, 27779; KEGG R04986; MetaNetX MNXR102201.
- 2-Octaprenylphenol + 0.5 O2 => 2-Octaprenyl-6-hydroxyphenol in the cytosol. 2-Octaprenylphenol hydroxylase, encoded by k141_742_15. MetaNetX MNXR102203.
- Farnesyl diphosphate + 8 Isopentenyl diphosphate + H+ => 8 Diphosphate + Undecaprenyl diphosphate in the cytosol. Undecaprenyl diphosphate synthase (EC 2.5.1.31), encoded by k141_470_69 or k141_918_3 or (k141_603_13 and k141_918_3). MetaNetX MNXR105043.
- Isopentenyl diphosphate <=> Dimethylallyl diphosphate in the cytosol. Isopentenyl-diphosphate D-isomerase (EC 5.3.3.2), encoded by k141_467_12. Rhea 23284, 23285; KEGG R01123; MetaNetX MNXR100796.
- 1-hydroxy-2-methyl-2-(E)-butenyl 4-diphosphate + H+ + NADH => H2O + Isopentenyl diphosphate + NAD+ in the cytosol. 1-hydroxy-2-methyl-2-(E)-butenyl 4-diphosphate reductase (ipdp) (EC 1.17.1.2), encoded by k141_567_44. MetaNetX MNXR100874.
- 1-deoxy-D-xylulose 5-phosphate + NAD+ + O-Phospho-4-hydroxy-L-threonine => CO2 + 2 H2O + H+ + NADH + Pyridoxine 5'-phosphate + Phosphate in the cytosol. Pyridoxine 5'-phosphate synthase, encoded by k141_567_85 or (k141_421_65 and k141_567_85). MetaNetX MNXR102439.
- O2 + Pyridoxine 5'-phosphate => Hydrogen peroxide + Pyridoxal 5'-phosphate in the cytosol. Pyridoxine 5'-phosphate oxidase (EC 1.4.3.5), encoded by k141_704_4. Rhea 15149, 15150; KEGG R00278; MetaNetX MNXR102438.
- D-Alanine + Pyridoxal 5'-phosphate => Pyridoxamine 5'-phosphate + Pyruvate in the cytosol. D-alanine transaminase, encoded by k141_337_2. Rhea 28562, 28563; KEGG R01147; MetaNetX MNXR95697.
- H2O + Pyridoxamine 5'-phosphate => Phosphate + Pyridoxamine in the cytosol. Hypothetical enyme (EC 3.1.3.74), encoded by k141_324_3. Rhea 25135, 25136; KEGG R02494; MetaNetX MNXR100763.
- ATP + Pyridoxamine => ADP + H+ + Pyridoxamine 5'-phosphate in the cytosol. Pyridoxamine kinase (EC 2.7.1.35), encoded by k141_265_1 or k141_675_30. Rhea 25104, 25105; KEGG R02493; MetaNetX MNXR103357.
- H2O + O2 + Pyridoxamine 5'-phosphate => Hydrogen peroxide + Ammonium + Pyridoxal 5'-phosphate in the cytosol. Pyridoxamine 5'-phosphate oxidase (EC 1.4.3.5), encoded by k141_704_4. Rhea 15817, 15818; KEGG R00277; MetaNetX MNXR103355.
- L-Alanine + Pyridoxal 5'-phosphate => Pyridoxamine 5'-phosphate + Pyruvate in the cytosol. Alanine transaminase, encoded by k141_337_2. Rhea 30023, 30024; MetaNetX MNXR95699.
- H2O + Pyridoxal 5'-phosphate => Phosphate + Pyridoxal in the cytosol. Pyridoxal 5-phosphate phosphatase (EC 3.1.3.74), encoded by k141_234_4 or k141_324_3 or k141_399_2 or k141_51_2. Rhea 20533, 20534; KEGG R00173; MetaNetX MNXR103368.
- ATP + Pyridoxal => ADP + H+ + Pyridoxal 5'-phosphate in the cytosol. Pyridoxal kinase (EC 2.7.1.35), encoded by k141_265_1. Rhea 10224, 10225; KEGG R00174; MetaNetX MNXR103361.
- H2O + Pyridoxine 5'-phosphate => Phosphate + Pyridoxine in the cytosol. Pyridoxine 5-phosphate phosphatase (EC 3.1.3.74), encoded by k141_324_3 or k141_399_2. Rhea 25112, 25113; KEGG R01911; MetaNetX MNXR102440.
- ATP + Pyridoxine => ADP + H+ + Pyridoxine 5'-phosphate in the cytosol. Pyridoxine kinase (EC 2.7.1.35), encoded by k141_265_1 or k141_675_30. Rhea 25108, 25109; KEGG R01909; MetaNetX MNXR103362.
- ATP + L-Cysteine + 1-deoxy-D-xylulose 5-phosphate + L-Tyrosine => 4-Hydroxy-benzyl alcohol + 4-Methyl-5-(2-phosphoethyl)-thiazole + L-Alanine + AMP + CO2 + H2O + H+ + Diphosphate in the cytosol. Thiazole phosphate synthesis, encoded by k141_238_3 or k141_690_10 or k141_690_13 or k141_784_21 or (k141_238_3 and k141_690_13) or (k141_399_5 and k141_690_10) or (k141_399_5 and k141_690_13) or (k141_399_6 and k141_690_13) or (k141_690_10 and k141_690_12 and k141_690_13) or (k141_399_5 and k141_690_10 and k141_690_12 and k141_690_13) or (k141_399_5 and k141_690_10 and k141_690_12 and k141_690_13 and k141_690_8). MetaNetX MNXR104858.
- 2-Methyl-4-amino-5-hydroxymethylpyrimidine diphosphate + 4-Methyl-5-(2-phosphoethyl)-thiazole + H+ => Diphosphate + Thiamin monophosphate in the cytosol. Thiamine-phosphate diphosphorylase (EC 2.5.1.3), encoded by k141_538_5 or k141_690_9. Rhea 22328, 22329; KEGG R03223; MetaNetX MNXR104908.
- ATP + Thiamin monophosphate => ADP + Thiamine diphosphate in the cytosol. Thiamine-phosphate kinase (EC 2.7.4.16), encoded by k141_647_47. Rhea 15913, 15914; KEGG R00617; MetaNetX MNXR104907.
- 2-Oxoglutarate + H+ + Thiamine diphosphate => CO2 + Succinate semialdehyde-thiamin diphosphate anion in the cytosol. 2-oxoglutarate decarboxylase (EC 4.1.1.71), encoded by k141_973_29. MetaNetX MNXR102244.
- Isochorismate + Succinate semialdehyde-thiamin diphosphate anion => 2-Succinyl-6-hydroxy-2,4-cyclohexadiene-1-carboxylate + Pyruvate + Thiamine diphosphate in the cytosol. 2-succinyl-6-hydroxy-2,4-cyclohexadiene 1-carboxylate synthase, encoded by k141_973_29. MetaNetX MNXR134497.
- 2-Succinyl-6-hydroxy-2,4-cyclohexadiene-1-carboxylate => H2O + O-Succinylbenzoate in the cytosol. O-succinylbenzoate-CoA synthase (EC 4.2.1.113), no gene assigned. Rhea 10196, 10197; KEGG R04031; MetaNetX MNXR108605.
- ATP + CoA + O-Succinylbenzoate => AMP + Diphosphate + O-Succinylbenzoyl-CoA in the cytosol. O-succinylbenzoate-CoA ligase (EC 6.2.1.26), encoded by k141_533_20. Rhea 17009, 17010; KEGG R04030; MetaNetX MNXR104612.
- H+ + O-Succinylbenzoyl-CoA => 1,4-dihydroxy-2-napthoyl-CoA + H2O in the cytosol. 1,4-dihydroxy-2-napthoyl-CoA synthase, encoded by k141_973_30. MetaNetX MNXR97412.
- 1,4-dihydroxy-2-napthoyl-CoA + H2O => CoA + 1,4-Dihydroxy-2-naphthoate + H+ in the cytosol. 1,4-dihydroxy-2-napthoyl-CoA thioesterase, encoded by k141_973_27. MetaNetX MNXR97413.
- O-Succinylbenzoyl-CoA => CoA + 1,4-Dihydroxy-2-naphthoate in the cytosol. Naphthoate synthase (EC 4.1.3.36), encoded by k141_973_30. Rhea 15525, 15526; KEGG R04150; MetaNetX MNXR102012.
- H2O + Thiamine diphosphate => H+ + Phosphate + Thiamin monophosphate in the cytosol. Thiamin pyrophosphatase (EC 3.6.1.-, 3.6.1.15), encoded by k141_324_3 or k141_665_2. Rhea 27998, 27999; KEGG R00615; MetaNetX MNXR104756.
- L-Alanine + H+ + Pimeloyl-CoA <=> 8-Amino-7-oxononanoate + CO2 + CoA in the cytosol. 8-amino-7-oxononanoate synthase (EC 2.3.1.47), encoded by k141_361_15 or k141_423_15 or k141_714_21. Rhea 20712, 20713; KEGG R03210; MetaNetX MNXR95854.
- 8-Amino-7-oxononanoate + S-Adenosyl-L-methionine <=> S-Adenosyl-4-methylthio-2-oxobutanoate + 7,8-Diaminononanoate in the cytosol. Adenosylmethionine-8-amino-7-oxononanoate transaminase (EC 2.6.1.62), encoded by k141_714_20. Rhea 16861, 16862; KEGG R03231; MetaNetX MNXR95806.
- ATP + CO2 + 7,8-Diaminononanoate => ADP + Dethiobiotin + 3 H+ + Phosphate in the cytosol. Dethiobiotin synthase (EC 6.3.3.3), encoded by k141_714_24. Rhea 15805, 15806; KEGG R03182; MetaNetX MNXR97180.
- L-Cysteine + Dethiobiotin <=> L-Alanine + Biotin + 2 H+ in the cytosol. Biotin synthase (ala-L producing), encoded by k141_714_20. MetaNetX MNXR96341.
- Dethiobiotin + 2 Sulfur <=> Biotin + Hydrogen sulfide in the cytosol. Biotin synthase (EC 2.8.1.6), encoded by k141_714_20 or k141_784_22. MetaNetX MNXR138148.
- S-Adenosyl-L-methionine + Dethiobiotin + Sulfur => Biotin + 5'-Deoxyadenosine + H+ + L-Methionine in the cytosol. Biotin synthase (EC 2.8.1.6), encoded by k141_714_20. MetaNetX MNXR138149.
- 5'-Deoxyadenosine + H2O => 5'-deoxyribose + Adenine in the cytosol. 5'-deoxyadenosine nuclosidase, encoded by k141_216_3. Rhea 29859, 29860; MetaNetX MNXR95069.
- 2 S-Adenosyl-L-methionine + Dethiobiotin + Sulfur => Biotin + 2 5'-Deoxyadenosine + 2 L-Methionine in the cytosol. DTBTST, encoded by k141_714_20.
- ATP + L-Glutamate + TRNA (Glu) => AMP + L-Glutamyl-tRNA(Glu) + Diphosphate in the cytosol. Glutamyl-tRNA synthetase (EC 6.1.1.17, 6.1.1.24), encoded by k141_344_8 or k141_403_17 or k141_782_27. KEGG R05578; MetaNetX MNXR100295.
- L-Glutamyl-tRNA(Glu) + H+ + NADPH => L-Glutamate 1-semialdehyde + NADP+ + TRNA (Glu) in the cytosol. Glutamyl-tRNA reductase (EC 1.2.1.70), no gene assigned. KEGG R04109; MetaNetX MNXR100294.
- L-Glutamate 1-semialdehyde <=> 5-Amino-4-oxopentanoate in the cytosol. Glutamate-1-semialdehyde aminotransferase (EC 5.4.3.8), no gene assigned. Rhea 14265, 14266; KEGG R02272; MetaNetX MNXR99850.
- 2 5-Amino-4-oxopentanoate => 2 H2O + H+ + Porphobilinogen in the cytosol. Porphobilinogen synthase (EC 4.2.1.24), no gene assigned. Rhea 24064, 24065; KEGG R00036; MetaNetX MNXR103095.
- L-Glutamate + 2-Oxo-3-hydroxy-4-phosphobutanoate <=> 2-Oxoglutarate + O-Phospho-4-hydroxy-L-threonine in the cytosol. O-Phospho-4-hydroxy-L-threonine:2-oxoglutarate aminotransferase (EC 2.6.1.52), encoded by k141_93_107. Rhea 16573, 16574; KEGG R05085; MetaNetX MNXR102169.
- 2-Oxoglutarate + H+ + Isochorismate => 2-succinyl-5-enolpyruvyl-6-hydroxy-3-cyclohexene-1-carboxylate + CO2 in the cytosol. 2-succinyl-5-enolpyruvyl-6-hydroxy-3-cyclohexene-1-carboxylate synthase (EC 2.2.1.9), encoded by k141_973_29. Rhea 25593, 25594; KEGG R08165; MetaNetX MNXR104329.
- 2-succinyl-5-enolpyruvyl-6-hydroxy-3-cyclohexene-1-carboxylate => 2-Succinyl-6-hydroxy-2,4-cyclohexadiene-1-carboxylate + Pyruvate in the cytosol. 2-succinyl-6-hydroxy-2,4-cyclohexadiene 1-carboxylate synthase (EC 4.2.99.20), encoded by k141_973_29. Rhea 25597, 25598; KEGG R08166; MetaNetX MNXR111742.
- H2O + O-Phospho-4-hydroxy-L-threonine => 4-Hydroxy-L-threonine + Phosphate in the cytosol. 4-Hydroxy-L-threonine synthase (EC 4.2.3.1), encoded by k141_740_81. Rhea 30659, 30660; KEGG R05086; MetaNetX MNXR95024.
- 4-Hydroxy-L-threonine + ATP => ADP + H+ + O-Phospho-4-hydroxy-L-threonine in the cytosol. 4-Hydroxy-L-threonine kinase (EC 2.7.1), encoded by k141_609_2. Rhea 28787, 28788; MetaNetX MNXR95023.
- Adenosyl cobinamide + ATP => Adenosyl cobinamide phosphate + ADP + H+ in the cytosol. Adenosyl cobinamide kinase (EC 2.7.1.156), encoded by k141_768_5. KEGG R05221; MetaNetX MNXR95465.
- 5-amino-1-(5-phospho-D-ribosyl)imidazole + H2O + NAD+ => 4-Amino-2-methyl-5-phosphomethylpyrimidine + 2 Formate + 3 H+ + NADH in the cytosol. 4-amino-2-methyl-5-phosphomethylpyrimidine synthetase, encoded by k141_690_11. MetaNetX MNXR142626.
- 4-Amino-2-methyl-5-phosphomethylpyrimidine + ATP => 2-Methyl-4-amino-5-hydroxymethylpyrimidine diphosphate + ADP in the cytosol. Phosphomethylpyrimidine kinase (EC 2.7.4.7), encoded by k141_265_1 or k141_527_2 or k141_538_5 or k141_573_4 or k141_675_30. MetaNetX MNXR143305.
- 2-Methyl-4-amino-5-hydroxymethylpyrimidine diphosphate + H2O => 4-Amino-2-methyl-5-phosphomethylpyrimidine + H+ + Phosphate in the cytosol. 2-Methyl-4-amino-5-hydroxymethylpyrimidine diphosphatase, encoded by k141_234_4 or k141_51_2. MetaNetX MNXR142616.
- L-Aspartate + H+ => Beta-Alanine + CO2 in the cytosol. Aspartate 1-decarboxylase (EC 4.1.1.11, 4.1.1.15), encoded by k141_103_19 or k141_645_2 or k141_676_8. Rhea 19497, 19498; KEGG R00489; MetaNetX MNXR96077.
- Beta-Alanine + ATP + (R)-Pantoate => AMP + H+ + (R)-Pantothenate + Diphosphate in the cytosol. Pantothenate synthase (EC 6.3.2.1), encoded by k141_676_7. Rhea 10912, 10913; KEGG R02473; MetaNetX MNXR102345.
- ATP + (R)-Pantothenate => D-4'-Phosphopantothenate + ADP + H+ in the cytosol. Pantothenate kinase (EC 2.7.1.33), encoded by k141_897_14. Rhea 16373, 16374; KEGG R03018; MetaNetX MNXR103050.
- D-4'-Phosphopantothenate + CTP + L-Cysteine => N-((R)-4-Phosphopantothenoyl)-L-cysteine + CMP + H+ + Diphosphate in the cytosol. Phosphopantothenate-cysteine ligase (EC 6.3.2.5), encoded by k141_423_6. Rhea 19397, 19398; KEGG R04231; MetaNetX MNXR103119.
- N-((R)-4-Phosphopantothenoyl)-L-cysteine + H+ => CO2 + Pantetheine 4'-phosphate in the cytosol. Phosphopantothenoylcysteine decarboxylase (EC 4.1.1.36), encoded by k141_423_6 or k141_857_2. Rhea 16793, 16794; KEGG R03269; MetaNetX MNXR103098.
- ATP + H+ + Pantetheine 4'-phosphate => Dephospho-CoA + Diphosphate in the cytosol. Pantetheine-phosphate adenylyltransferase (EC 2.7.7.3), encoded by k141_728_5. Rhea 19801, 19802; KEGG R03035; MetaNetX MNXR95892.
- ATP + Dephospho-CoA => ADP + CoA + H+ in the cytosol. Dephospho-CoA kinase (EC 2.7.1.24), encoded by k141_664_3 or k141_677_2. Rhea 18245, 18246; KEGG R00130; MetaNetX MNXR97762.
- L-Aspartate + Ubiquinone-8 => H+ + Iminoaspartate + Ubiquinol-8 in the cytosol. L-aspartate oxidase, encoded by k141_483_123. Rhea 28683, 28684; MetaNetX MNXR96091.
- Dihydroxyacetone phosphate + Iminoaspartate => 2 H2O + Phosphate + Quinolinate in the cytosol. Quinolinate synthase (EC 2.5.1.72), encoded by k141_592_61. Rhea 25888, 25889; KEGG R04292; MetaNetX MNXR103400.
- 2 H+ + 5-Phospho-alpha-D-ribose 1-diphosphate + Quinolinate => CO2 + Nicotinate D-ribonucleotide + Diphosphate in the cytosol. Nicotinate-nucleotide diphosphorylase (carboxylating) (EC 2.4.2.19), encoded by k141_704_19. Rhea 12733, 12734; KEGG R03348; MetaNetX MNXR101980.
- L-Aspartate + Menaquinone 8 => H+ + Iminoaspartate + Menaquinol 8 in the cytosol. L-aspartate oxidase, encoded by k141_483_123. Rhea 29191, 29192; MetaNetX MNXR96092.
- L-Aspartate + Fumarate => H+ + Iminoaspartate + Succinate in the cytosol. L-aspartate oxidase (EC 1.5.99), encoded by k141_483_123. Rhea 30043, 30044; MetaNetX MNXR96093.
- L-Aspartate + O2 => Hydrogen peroxide + H+ + Iminoaspartate in the cytosol. L-aspartate oxidase (EC 1.4.3.16), encoded by k141_483_123. Rhea 25876, 25877; KEGG R00481; MetaNetX MNXR96094.
- ATP + CoA + Pimelate => AMP + Pimeloyl-CoA + Diphosphate in the cytosol. 6-carboxyhexanoate-CoA ligase (EC 6.2.1.14), no gene assigned. Rhea 14781, 14782; KEGG R03209; MetaNetX MNXR96667.
- D-Ribulose 5-phosphate => 3,4-dihydroxy-2-butanone 4-phosphate + Formate in the cytosol. 3,4-Dihydroxy-2-butanone-4-phosphate synthase (EC 4.1.99.12), encoded by k141_740_95. KEGG R07281; MetaNetX MNXR97178.
- 4-(1-D-Ribitylamino)-5-aminouracil + 3,4-dihydroxy-2-butanone 4-phosphate => 6,7-Dimethyl-8-(1-D-ribityl)lumazine + 2 H2O + Phosphate in the cytosol. Riboflavin synthase (EC 2.5.1.78, 2.5.1.9), encoded by k141_403_24 or k141_687_52 or (k141_403_24 and k141_687_52). KEGG R04457; MetaNetX MNXR97501.
- 2 6,7-Dimethyl-8-(1-D-ribityl)lumazine => 4-(1-D-Ribitylamino)-5-aminouracil + Riboflavin C17H20N4O6 in the cytosol. Riboflavin synthase (EC 2.5.1.9), encoded by k141_403_24 or k141_687_52 or (k141_403_24 and k141_687_52). Rhea 20772, 20773; KEGG R00066; MetaNetX MNXR103430.
- ATP + Riboflavin C17H20N4O6 => ADP + FMN C17H19N4O9P + H+ in the cytosol. Riboflavin kinase (EC 2.7.1.26), encoded by k141_300_3 or k141_645_22. Rhea 14357, 14358; KEGG R00549; MetaNetX MNXR103429.
- ATP + FMN C17H19N4O9P + H+ => FAD + Diphosphate in the cytosol. FMN adenylyltransferase (EC 2.7.7.2), encoded by k141_300_3 or k141_645_22. Rhea 17237, 17238; KEGG R00161; MetaNetX MNXR95501.
- FMN C17H19N4O9P + H+ + NADH => Reduced FMN + NAD+ in the cytosol. FMN reductase (EC 1.5.1.-, 1.5.1.36, 1.5.1.39, 1.5.1.41, 1.5.1.42), encoded by k141_415_7. Rhea 21620, 21621; KEGG R05705; MetaNetX MNXR99607.
- FMN C17H19N4O9P + H+ + NADPH => Reduced FMN + NADP+ in the cytosol. FMN reductase (EC 1.5.1.-, 1.5.1.38, 1.5.1.39), encoded by k141_423_60 or k141_750_76. Rhea 21624, 21625; KEGG R05706; MetaNetX MNXR99597.
- 2,3-dihydroxybenzoylserine + H2O => 2,3-Dihydroxybenzoate + L-Serine in the cytosol. 2 3 dihydroxybenzoylserine hydrolase, no gene assigned. MetaNetX MNXR97370.
- 2,3-Dihydro-2,3-dihydroxybenzoate + NAD+ <=> 2,3-Dihydroxybenzoate + H+ + NADH in the cytosol. 2,3-dihydro-2,3-dihydroxybenzoate dehydrogenase (EC 1.3.1.28), encoded by k141_190_2 or k141_470_17. Rhea 23824, 23825; KEGG R01505; MetaNetX MNXR97368.
- ATP + 1-deoxy-D-xylulose => ADP + 1-deoxy-D-xylulose 5-phosphate + H+ in the cytosol. 1-Deoxy-D-xylulose kinase (EC 2.7.1), encoded by k141_538_3. Rhea 27990, 27991; MetaNetX MNXR97832.
- D-Erythrose 4-phosphate + H2O + NAD+ <=> 4-Phospho-D-erythronate + 2 H+ + NADH in the cytosol. Erythrose 4-phosphate dehydrogenase (EC 1.2.1.72), encoded by k141_157_1 or k141_451_1 or k141_687_62. Rhea 12056, 12057; KEGG R01825; MetaNetX MNXR97842.
- 4-Phospho-D-erythronate + NAD+ <=> H+ + NADH + 2-Oxo-3-hydroxy-4-phosphobutanoate in the cytosol. Erythronate 4-phosphate (4per) dehydrogenase (EC 1.1.1.290), encoded by k141_391_8 or k141_704_6. Rhea 18829, 18830; KEGG R04210; MetaNetX MNXR102495.
- ATP + GDP => AMP + H+ + Guanosine 3',5'-bis(diphosphate) in the cytosol. GDP diphosphokinase (EC 2.7.6.5), encoded by k141_197_5 or k141_409_9. Rhea 28098, 28099; MetaNetX MNXR100088.
- H2O + Guanosine 3',5'-bis(diphosphate) => GDP + Diphosphate in the cytosol. Guanosine-3',5'-bis(diphosphate) 3'-diphosphatase (EC 3.1.7.2), encoded by k141_197_5 or k141_409_9 or k141_551_14 or k141_567_50. Rhea 14253, 14254; KEGG R00336; MetaNetX MNXR103109.
- Oxidized glutathione + H+ + NADPH <=> 2 Reduced glutathione + NADP+ in the cytosol. Glutathione oxidoreductase (EC 1.8.1.7), encoded by k141_512_2 or k141_603_2 or k141_714_126. Rhea 11740, 11741; KEGG R00115; MetaNetX MNXR100098.
- Formaldehyde + Reduced glutathione <=> Hydroxymethylglutathione in the cytosol. Formaldehyde glutathione ligase (spontaneous) (EC 4.4.1.22), spontaneous (no gene). Rhea 22488, 22489; KEGG R06982; MetaNetX MNXR99239.
- Hydroxymethylglutathione + NAD+ <=> S-Formylglutathione + H+ + NADH in the cytosol. Formaldehyde dehydrogenase (EC 1.1.1.284), encoded by k141_677_72 or k141_987_63. Rhea 19985, 19986; KEGG R06983; MetaNetX MNXR99237.
- S-Formylglutathione + H2O => Formate + Reduced glutathione + H+ in the cytosol. S-Formylglutathione hydralase (EC 3.1.2.12), encoded by k141_738_35. Rhea 14961, 14962; KEGG R00527; MetaNetX MNXR104357.
- Reduced glutathione + H2O => Cys Gly + L-Glutamate in the periplasm. Glutathione hydralase (periplasmic) (EC 3.4.19.13), no gene assigned. Rhea 28807, 28808; KEGG R00494; MetaNetX MNXR100136.
- GTP + H2O => 2-Amino-4-hydroxy-6-(erythro-1,2,3-trihydroxypropyl)dihydropteridine triphosphate + Formate + H+ in the cytosol. GTP cyclohydrolase I (EC 3.5.4.16), encoded by k141_421_78. Rhea 17473, 17474; KEGG R00424; MetaNetX MNXR100453.
- 2-Amino-4-hydroxy-6-(erythro-1,2,3-trihydroxypropyl)dihydropteridine triphosphate + H2O => Dihydroneopterin monophosphate + H+ + Diphosphate in the cytosol. Dihydroneopterin triphosphate pyrophosphatase (EC 3.6.1.67), encoded by k141_216_5 or k141_500_2 or k141_533_98 or k141_825_4 or k141_884_4 or k141_93_91. Rhea 25302, 25303; KEGG R04638; MetaNetX MNXR97680.
- Dihydroneopterin monophosphate + H2O => Dihydroneopterin + Phosphate in the cytosol. Dihydroneopterin monophosphate dephosphorylase (EC 3.6.1.-), encoded by k141_500_2 or k141_592_52 or k141_825_4 or k141_93_91. Rhea 25306, 25307; KEGG R04621; MetaNetX MNXR126238.
- Dihydroneopterin <=> 6-hydroxymethyl dihydropterin + Glycolaldehyde in the cytosol. Dihydroneopterin aldolase reversible (EC 4.1.2.25), encoded by k141_905_73. Rhea 10540, 10541; KEGG R03504; MetaNetX MNXR125603.
- 6-hydroxymethyl dihydropterin + ATP => 6-hydroxymethyl-dihydropterin pyrophosphate + AMP + H+ in the cytosol. 6-hydroxymethyl-dihydropterin pyrophosphokinase (EC 2.7.6.3), encoded by k141_483_95 or k141_987_14. Rhea 11412, 11413; KEGG R03503; MetaNetX MNXR100694.
- GTP + 3 H2O => 2,5-Diamino-6-(ribosylamino)-4-(3H)-pyrimidinone 5'-phosphate + Formate + 2 H+ + Diphosphate in the cytosol. GTP cyclohydrolase II (25drapp) (EC 3.5.4.25), encoded by k141_740_95. Rhea 23704, 23705; KEGG R00425; MetaNetX MNXR100455.
- 2,5-Diamino-6-(ribosylamino)-4-(3H)-pyrimidinone 5'-phosphate + H2O + H+ => 5-Amino-6-(5'-phosphoribosylamino)uracil + Ammonium in the cytosol. Diaminohydroxyphosphoribosylaminopryrimidine deaminase (25drapp) (EC 3.5.4.26), encoded by k141_470_67. Rhea 21868, 21869; KEGG R03459; MetaNetX MNXR97435.
- 5-Amino-6-(5'-phosphoribosylamino)uracil + H+ + NADPH => 5-Amino-6-(5'-phosphoribitylamino)uracil + NADP+ in the cytosol. 5-amino-6-(5-phosphoribosylamino)uracil reductase (EC 1.1.1.193), encoded by k141_470_67. Rhea 17845, 17846; KEGG R03458; MetaNetX MNXR95898.
- 5-Amino-6-(5'-phosphoribitylamino)uracil + H2O => 4-(1-D-Ribitylamino)-5-aminouracil + Phosphate in the cytosol. Pyrimidine phosphatase (EC 3.1.3.-, 3.1.3.104), encoded by k141_234_4 or (k141_403_24 and k141_687_52). Rhea 25197, 25198; KEGG R07280; MetaNetX MNXR96145.
- ATP + GTP => AMP + Guanosine 3'-diphosphate 5'-triphosphate + H+ in the cytosol. GTP diphosphokinase (EC 2.7.6.5), encoded by k141_197_5 or k141_409_9 or k141_551_14. Rhea 22088, 22089; KEGG R00429; MetaNetX MNXR100457.
- Guanosine 3'-diphosphate 5'-triphosphate + H2O => GTP + Diphosphate in the cytosol. Guanosine 3'-diphosphate 5'-triphosphate 3'-diphosphatase (EC 3.1.7.2), encoded by k141_197_5 or k141_567_50. Rhea 33055, 33056; MetaNetX MNXR100094.
- 4-Methyl-5-(2-hydroxyethyl)-thiazole + ATP => 4-Methyl-5-(2-phosphoethyl)-thiazole + ADP + H+ in the cytosol. Hydroxyethylthiazole kinase (EC 2.7.1.50), encoded by k141_690_9 or k141_784_21. Rhea 24212, 24213; KEGG R04448; MetaNetX MNXR100611.
- 4-Amino-5-hydroxymethyl-2-methylpyrimidine + ATP => 4-Amino-2-methyl-5-phosphomethylpyrimidine + ADP + H+ in the cytosol. Hydroxymethylpyrimidine kinase (ATP) (EC 2.7.1.49), encoded by k141_265_1 or k141_527_2 or k141_538_5. MetaNetX MNXR143164.
- Chorismate <=> Isochorismate in the cytosol. Isochorismate synthase (EC 5.4.4.2), encoded by k141_973_28 or k141_973_29. Rhea 18985, 18986; KEGG R01717; MetaNetX MNXR100784.
- H2O + Isochorismate => 2,3-Dihydro-2,3-dihydroxybenzoate + Pyruvate in the cytosol. Isochorismatase (EC 3.3.2.1), no gene assigned. Rhea 11112, 11113; KEGG R03037; MetaNetX MNXR100785.
- ATP + Lipoate + H+ => Lipoyl-AMP + Diphosphate in the cytosol. Lipoate-ATP adenylate transferase (EC 2.7.7.63, 6.3.1.20), encoded by k141_760_20. Rhea 12913, 12914; KEGG R07770; MetaNetX MNXR101081.
- Lipoyl-AMP => AMP + Lipoate (protein bound) in the cytosol. Lipoyl-adenylate protein ligase, encoded by k141_760_20 or k141_941_1. MetaNetX MNXR101080.
- ATP + L-Threonine => ADP + H+ + L-Threonine O-3-phosphate in the cytosol. L threonine kinase (EC 2.7.1.177), encoded by k141_620_8. Rhea 33707, 33708; KEGG R06531; MetaNetX MNXR101251.
- 3-Methyl-2-oxobutanoate + H2O + 5,10-Methylenetetrahydrofolate => 2-Dehydropantoate + 5,6,7,8-Tetrahydrofolate in the cytosol. 3-methyl-2-oxobutanoate hydroxymethyltransferase (EC 2.1.2.11), encoded by k141_880_63. Rhea 11824, 11825; KEGG R01226; MetaNetX MNXR101702.
- 2-Dehydropantoate + H+ + NADPH => NADP+ + (R)-Pantoate in the cytosol. 2-dehydropantoate 2-reductase (EC 1.1.1.169), encoded by k141_320_100 or k141_56_2. Rhea 16233, 16234; KEGG R02472; MetaNetX MNXR97779.
- H2O + NAD+ => AMP + 2 H+ + NMN in the cytosol. NAD diphosphatase (EC 3.6.1.22, 3.6.1.9), encoded by k141_25_12 or k141_354_3 or k141_748_14. Rhea 11800, 11801; KEGG R00103; MetaNetX MNXR101861.
- ATP + H+ + NMN => NAD+ + Diphosphate in the cytosol. Nicotinamide-nucleotide adenylyltransferase (EC 2.7.7.1, 2.7.7.18), encoded by k141_310_38 or k141_492_3. Rhea 21360, 21361; KEGG R00137; MetaNetX MNXR95841.
- H2O + NMN => Ammonium + Nicotinate D-ribonucleotide in the cytosol. Nicotinamide-nucleotide amidase (EC 3.5.1.42), encoded by k141_144_23. Rhea 12400, 12401; KEGG R02322; MetaNetX MNXR101969.
- ATP + NAD+ => ADP + H+ + NADP+ in the cytosol. NAD kinase (EC 2.7.1.23), encoded by k141_409_8 or k141_421_64. Rhea 18629, 18630; KEGG R00104; MetaNetX MNXR101882.
- H2O + NAD+ => ADPribose + H+ + Nicotinamide in the cytosol. NAD nucleosidase (EC 3.2.2.5, 3.2.2.6, 3.5.1.-), no gene assigned. Rhea 16301, 16302; KEGG R00102; MetaNetX MNXR101888.
- H2O + Nicotinamide => Nicotinate + Ammonium in the cytosol. Nicotinamidase (EC 3.5.1.19), encoded by k141_216_2 or k141_740_48. Rhea 14545, 14546; KEGG R01268; MetaNetX MNXR101977.
- ATP + H2O + Nicotinate + 5-Phospho-alpha-D-ribose 1-diphosphate => ADP + Nicotinate D-ribonucleotide + Phosphate + Diphosphate in the cytosol. Nicotinic acid mononucleotide pyrophosphorylase (EC 6.3.4.21), encoded by k141_310_58 or k141_686_16. Rhea 36163, 36164; KEGG R01724; MetaNetX MNXR101909.
- ATP + Deamino-NAD+ + Ammonium => AMP + H+ + NAD+ + Diphosphate in the cytosol. NAD synthase (nh3) (EC 6.3.1.5, 6.3.5.1), encoded by k141_128_43 or k141_686_17. Rhea 21188, 21189; KEGG R00189; MetaNetX MNXR101897.
- H+ + N-Pantothenoylcysteine => CO2 + Pantetheine in the cytosol. PNCDC (EC 4.1.1.30), encoded by k141_897_14. Rhea 15077, 15078; KEGG R02972; MetaNetX MNXR103047.
- S-Adenosyl-L-methionine + NADPH + L-Tyrosine => P-Cresol + 5'-Deoxyadenosine + Dehydroglycine + H+ + L-Methionine + NADP+ in the cytosol. Tyrosine lyase (EC 4.1.99.19), encoded by k141_690_10. Rhea 26361, 26362; MetaNetX MNXR104993.
- Hydroxymethylbilane => H2O + Uroporphyrinogen III in the cytosol. Uroporphyrinogen-III synthase (EC 4.2.1.75), no gene assigned. Rhea 18965, 18966; KEGG R03165; MetaNetX MNXR105139.
- 2 S-Adenosyl-L-methionine + Uroporphyrinogen III => 2 S-Adenosyl-L-homocysteine + Dihydrosirohydrochlorin + H+ in the cytosol. Uroporphyrinogen methyltransferase (EC 2.1.1.107), encoded by k141_910_25. Rhea 32459, 32460; KEGG R03194; MetaNetX MNXR105137.
- Dihydrosirohydrochlorin + NAD+ => H+ + NADH + Sirohydrochlorin in the cytosol. Sirohydrochlorin dehydrogenase (NAD) (EC 1.3.1.76), encoded by k141_910_25. Rhea 15613, 15614; KEGG R03947; MetaNetX MNXR104373.
- Fe2+ + Sirohydrochlorin => 3 H+ + Siroheme in the cytosol. Sirohydrochlorin ferrochelatase (EC 4.99.1.4), encoded by k141_910_25. Rhea 24360, 24361; KEGG R02864; MetaNetX MNXR104375.
- 4 H+ + Uroporphyrinogen III => 4 CO2 + Coproporphyrinogen III in the cytosol. Uroporphyrinogen decarboxylase (uroporphyrinogen III) (EC 4.1.1.37), no gene assigned. Rhea 19865, 19866; KEGG R03197; MetaNetX MNXR105140.
- Coproporphyrinogen III + 2 H+ + O2 => 2 CO2 + 2 H2O + Protoporphyrinogen IX in the cytosol. Coproporphyrinogen oxidase (O2 required) (EC 1.3.3.3), encoded by k141_319_3 or k141_910_112. Rhea 18257, 18258; KEGG R03220; MetaNetX MNXR96880.
- 1.5 O2 + Protoporphyrinogen IX => 3 H2O + Protoporphyrin in the cytosol. Protoporphyrinogen oxidase (aerobic) (EC 1.3.3.4), encoded by k141_337_5. MetaNetX MNXR103128.
- Fe2+ + Protoporphyrin => 2 H+ + Protoheme in the cytosol. Ferrochelatase (EC 4.99.1.1), encoded by k141_627_74. Rhea 22584, 22585; KEGG R00310; MetaNetX MNXR99471.
- 2 S-Adenosyl-L-methionine + Coproporphyrinogen III => 2 CO2 + 2 5'-Deoxyadenosine + 2 L-Methionine + Protoporphyrinogen IX in the cytosol. Oxygen Independent coproporphyrinogen-III oxidase (EC 1.3.98.3, 1.3.99.22), encoded by k141_319_3 or k141_423_41 or k141_910_112. Rhea 15425, 15426; KEGG R06895; MetaNetX MNXR96881.